Tryptophan metabolism - Anoxybacillus sp. B2M1
KEGG pathway anm00380
Organism: Anoxybacillus sp. B2M1 (Prokaryotes > Bacteria > Bacilli > Anoxybacillus)
Derived from the reference map by orthology, which does not show that the pathway is active here.
Class: Metabolism > Amino acid metabolism

[Reactions]
  L-Tryptophan => L-Formylkynurenine. L-Tryptophan + Oxygen <=> L-Formylkynurenine (R00678, EC 1.13.11.11). Catalysed by tryptophan 2,3-dioxygenase: kynA (GFC28_980).
  L-Formylkynurenine => L-Kynurenine. L-Formylkynurenine + H2O <=> Formate + L-Kynurenine (R01959, EC 3.5.1.9). Catalysed by arylformamidase: GFC28_20, kynB (GFC28_981).
  3-Hydroxy-L-kynurenine => 3-Hydroxyanthranilate. 3-Hydroxy-L-kynurenine + H2O <=> 3-Hydroxyanthranilate + L-Alanine (R02668, EC 3.7.1.3). Catalysed by kynureninase: kynU (GFC28_982).
  3-Hydroxyanthranilate => Cinnavalininate. 2 3-Hydroxyanthranilate + 4 Oxygen <=> Cinnavalininate + 2 Superoxide + 2 Hydrogen peroxide + 2 H+ (R02670, EC 1.11.1.21). Catalysed by catalase-peroxidase: katG (GFC28_768).
  Indole-3-acetaldehyde => Indole-3-acetate. Indole-3-acetaldehyde + NAD+ + H2O <=> Indole-3-acetate + NADH + H+ (R02678, EC 1.2.1.3). Catalysed by aldehyde dehydrogenase (NAD+): GFC28_2804, GFC28_419.
  L-Tryptophan => Indolepyruvate. L-Tryptophan + H2O + Oxygen <=> Indolepyruvate + Ammonia + Hydrogen peroxide (R00677, EC 1.4.3.2). Catalysed by L-amino-acid oxidase: GFC28_222.
  3-Indoleacetonitrile => Indole-3-acetate. 3-Indoleacetonitrile + 2 H2O <=> Indole-3-acetate + Ammonia (R03093, EC 3.5.5.1). Catalysed by nitrilase: GFC28_1560.
  L-Formylkynurenine => Formylanthranilate. L-Formylkynurenine + H2O <=> Formylanthranilate + L-Alanine (R03936, EC 3.7.1.3). Catalysed by kynureninase: kynU.
  Formylanthranilate => Anthranilate. Formylanthranilate + H2O <=> Formate + Anthranilate (R00988, EC 3.5.1.9). Catalysed by arylformamidase: GFC28_20, kynB.
  L-Kynurenine => Anthranilate. L-Kynurenine + H2O <=> Anthranilate + L-Alanine (R00987, EC 3.7.1.3). Catalysed by kynureninase: kynU.
  3-Hydroxykynurenamine => 4,8-Dihydroxyquinoline. 3-Hydroxykynurenamine + Oxygen <=> 4,8-Dihydroxyquinoline + Ammonia + Hydrogen peroxide (R04907, EC 1.4.3.4). Catalysed by monoamine oxidase: GFC28_550.
  2-Oxoadipate => Glutaryl-CoA. 2-Oxoadipate + CoA + NAD+ <=> Glutaryl-CoA + CO2 + NADH + H+ (R01933, EC 1.2.1.-). Catalysed by dihydrolipoyl dehydrogenase: lpdA (GFC28_1387), lpdA (GFC28_1611), lpdA (GFC28_3797), lpdA (GFC28_432); 2-oxoglutarate dehydrogenase E2 component (dihydrolipoamide succinyltransferase): sucB (GFC28_685).
  Crotonoyl-CoA => (S)-3-Hydroxybutanoyl-CoA. (S)-3-Hydroxybutanoyl-CoA <=> Crotonoyl-CoA + H2O (R03026, EC 4.2.1.17). Catalysed by enoyl-CoA hydratase: GFC28_417.
  Acetoacetyl-CoA => Acetyl-CoA. 2 Acetyl-CoA <=> CoA + Acetoacetyl-CoA (R00238, EC 2.3.1.9). Catalysed by acetyl-CoA C-acetyltransferase: GFC28_2783.
  5-Hydroxy-N-formylkynurenine => 5-Hydroxykynurenine. 5-Hydroxy-N-formylkynurenine + H2O <=> 5-Hydroxykynurenine + Formate (R04911, EC 3.5.1.9). Catalysed by arylformamidase: GFC28_20, kynB.
  5-Hydroxykynurenamine => 4,6-Dihydroxyquinoline. 5-Hydroxykynurenamine + H2O + Oxygen <=> 4,6-Dihydroxyquinoline + Ammonia + Hydrogen peroxide + H2O (R04908, EC 1.4.3.4). Catalysed by monoamine oxidase: GFC28_550.
  Serotonin => 5-Hydroxyindoleacetaldehyde. Serotonin + H2O + Oxygen <=> 5-Hydroxyindoleacetaldehyde + Ammonia + Hydrogen peroxide (R02908, EC 1.4.3.4). Catalysed by monoamine oxidase: GFC28_550.
  5-Hydroxyindoleacetaldehyde => 5-Hydroxyindoleacetate. 5-Hydroxyindoleacetaldehyde + NAD+ + H2O <=> 5-Hydroxyindoleacetate + H+ + NADH (R04903, EC 1.2.1.3). Catalysed by aldehyde dehydrogenase (NAD+): GFC28_2804, GFC28_419.
  Tryptamine => Indole-3-acetaldehyde. Tryptamine + H2O + Oxygen <=> Indole-3-acetaldehyde + Ammonia + Hydrogen peroxide (R02173, EC 1.4.3.4). Catalysed by monoamine oxidase: GFC28_550.
